One subsystem of 1408268.58 (emmamglass/Bacterial_Pathogens_GENRE_Database), a genome-scale metabolic model of Corynebacterium ulcerans FRC58: 3 reactions and 1 gene.
The model file names no subsystems; reactions are grouped by the subsystem or pathway that their identifiers have in BiGG, VMH, KEGG or MetaCyc, so a group may be only a fragment of its pathway.
Identifiers like svi:Svir_33410 are KEGG genes, often of other species, which seem to stand in for this genome's matching genes.

1. Deoxyamidinoproclavaminate,2-Oxoglutarate:Oxygen Oxidoreductase (3-Hydroxylating), EC 1.14.11.21
   Deoxyamidinoproclavaminate + O2 + 2-Oxoglutarate → Amidinoproclavaminate + CO2 + Succinate  (cytosol)
   Genes: svi:Svir_33410

2. Proclavaminate,2-Oxoglutarate:Oxygen Oxidoreductase (Cyclyzing), EC 1.14.11.21
   Proclavaminate + O2 + 2-Oxoglutarate → Dihydroclavaminate + H2O + CO2 + Succinate  (cytosol)
   Genes: svi:Svir_33410

3. Dihydroclavaminate,2-Oxoglutarate:Oxygen Oxidoreductase (Desaturating), EC 1.14.11.21
   Dihydroclavaminate + O2 + 2-Oxoglutarate → Clavaminate + H2O + CO2 + Succinate  (cytosol)
   Genes: svi:Svir_33410

Subsystem: Clavulanic acid biosynthesis